One subsystem of v1 (niazchebuet/mazie_CH), a genome-scale metabolic model of Zea mays: 105 reactions and 7 genes.
The model file names no subsystems; reactions are grouped by the subsystem or pathway that their identifiers have in BiGG, VMH, KEGG or MetaCyc, so a group may be only a fragment of its pathway.

1. Delta5-3-ketosteroid isomerase
   Campesterol => Campest-4-En-3Beta-Ol  ( Bundle sheath mitochondria)

2. Delta5-3-ketosteroid isomerase
   Campesterol => Campest-4-En-3Beta-Ol  ( Bundle sheath plastid)

3. Delta5-3-ketosteroid isomerase
   Campesterol => Campest-4-En-3Beta-Ol  ( Mesophyll mitochondria)

4. Delta5-3-ketosteroid isomerase
   Campesterol => Campest-4-En-3Beta-Ol  ( Mesophyll plastid)

5. Campest-4-en-3-one,NADPH steroid 5alpha-reductase
   NADPH + Campest-4-En-3-One => NADP + 5Alpha-Campestan-3-One  ( Bundle sheath mitochondria)
   Genes: LOC100283443

6. 5alpha-Campestan-3-one,NADPH brassinosteroid C22alpha-hydroxylase
   NADPH + Oxygen + 5Alpha-Campestan-3-One => H2O + NADP + 22Alpha-Hydroxy-5Alpha-Campestan-3-One  ( Bundle sheath mitochondria)
   Genes: LOC100191562

7. rxn07304
   22Alpha-Hydroxy-5Alpha-Campestan-3-One => 6-Deoxocathasterone  ( Bundle sheath mitochondria)

8. 6-Deoxocathasterone brassinosteroid C23alpha-hydroxylase
   Oxygen + 6-Deoxocathasterone => H2O + 6-Deoxoteasterone  ( Bundle sheath mitochondria)
   Genes: LOC100272666

9. 6-Deoxoteasterone brassinosteroid C3-oxidoreductase
   6-Deoxoteasterone => 3-Dehydro-6-Deoxoteasterone  ( Bundle sheath mitochondria)
   Genes: LOC100384722

10. rxn07305
   3-Dehydro-6-Deoxoteasterone => 6-Deoxotyphasterol  ( Bundle sheath mitochondria)
   Genes: LOC103647610

11. R07788
   22Alpha-Hydroxy-5Alpha-Campestan-3-One => 3-Epi-6-Deoxocathasterone  ( Bundle sheath mitochondria)

12. 3-epi-6-deoxocathasterone,NADPH oxygen oxidoreductase (C-23-hydroxylating)
   H+ + NADPH + Oxygen + 3-Epi-6-Deoxocathasterone => H2O + NADP + 6-Deoxotyphasterol  ( Bundle sheath mitochondria)
   Genes: LOC100384722

13. 22alpha-hydroxy-5alpha-campestan-3-one,NADPH oxygen oxidoreductase (C-23-hydroxylating)
   H+ + NADPH + Oxygen + 22Alpha-Hydroxy-5Alpha-Campestan-3-One => H2O + NADP + 3-Dehydro-6-Deoxoteasterone  ( Bundle sheath mitochondria)
   Genes: LOC103647610 or LOC103630138 or LOC100384722

14. rxn07298
   5Alpha-Campestan-3-One => Campestanol  ( Bundle sheath mitochondria)

15. Campesterol,NADPH brassinosteroid C22alpha-hydroxylase
   NADPH + Oxygen + Campestanol => H2O + NADP + 6-Deoxocathasterone  ( Bundle sheath mitochondria)
   Genes: LOC100191562

16. Campest-4-en-3-one,NADPH steroid 5alpha-reductase
   NADPH + Campest-4-En-3-One => NADP + 5Alpha-Campestan-3-One  ( Bundle sheath plastid)
   Genes: LOC100283443

17. 5alpha-Campestan-3-one,NADPH brassinosteroid C22alpha-hydroxylase
   NADPH + Oxygen + 5Alpha-Campestan-3-One => H2O + NADP + 22Alpha-Hydroxy-5Alpha-Campestan-3-One  ( Bundle sheath plastid)
   Genes: LOC100191562

18. rxn07304
   22Alpha-Hydroxy-5Alpha-Campestan-3-One => 6-Deoxocathasterone  ( Bundle sheath plastid)

19. 6-Deoxocathasterone brassinosteroid C23alpha-hydroxylase
   Oxygen + 6-Deoxocathasterone => H2O + 6-Deoxoteasterone  ( Bundle sheath plastid)
   Genes: LOC100272666

20. 6-Deoxoteasterone brassinosteroid C3-oxidoreductase
   6-Deoxoteasterone => 3-Dehydro-6-Deoxoteasterone  ( Bundle sheath plastid)
   Genes: LOC100384722

21. rxn07305
   3-Dehydro-6-Deoxoteasterone => 6-Deoxotyphasterol  ( Bundle sheath plastid)
   Genes: LOC103647610

22. R07788
   22Alpha-Hydroxy-5Alpha-Campestan-3-One => 3-Epi-6-Deoxocathasterone  ( Bundle sheath plastid)

23. 3-epi-6-deoxocathasterone,NADPH oxygen oxidoreductase (C-23-hydroxylating)
   H+ + NADPH + Oxygen + 3-Epi-6-Deoxocathasterone => H2O + NADP + 6-Deoxotyphasterol  ( Bundle sheath plastid)
   Genes: LOC100384722

24. 22alpha-hydroxy-5alpha-campestan-3-one,NADPH oxygen oxidoreductase (C-23-hydroxylating)
   H+ + NADPH + Oxygen + 22Alpha-Hydroxy-5Alpha-Campestan-3-One => H2O + NADP + 3-Dehydro-6-Deoxoteasterone  ( Bundle sheath plastid)
   Genes: LOC103647610 or LOC103630138 or LOC100384722

25. rxn07298
   5Alpha-Campestan-3-One => Campestanol  ( Bundle sheath plastid)

26. Campesterol,NADPH brassinosteroid C22alpha-hydroxylase
   NADPH + Oxygen + Campestanol => H2O + NADP + 6-Deoxocathasterone  ( Bundle sheath plastid)
   Genes: LOC100191562

27. Campest-4-en-3-one,NADPH steroid 5alpha-reductase
   NADPH + Campest-4-En-3-One => NADP + 5Alpha-Campestan-3-One  ( Mesophyll mitochondria)
   Genes: LOC100283443

28. 5alpha-Campestan-3-one,NADPH brassinosteroid C22alpha-hydroxylase
   NADPH + Oxygen + 5Alpha-Campestan-3-One => H2O + NADP + 22Alpha-Hydroxy-5Alpha-Campestan-3-One  ( Mesophyll mitochondria)
   Genes: LOC100191562

29. rxn07304
   22Alpha-Hydroxy-5Alpha-Campestan-3-One => 6-Deoxocathasterone  ( Mesophyll mitochondria)

30. 6-Deoxocathasterone brassinosteroid C23alpha-hydroxylase
   Oxygen + 6-Deoxocathasterone => H2O + 6-Deoxoteasterone  ( Mesophyll mitochondria)
   Genes: LOC100272666

31. 6-Deoxoteasterone brassinosteroid C3-oxidoreductase
   6-Deoxoteasterone => 3-Dehydro-6-Deoxoteasterone  ( Mesophyll mitochondria)
   Genes: LOC100384722

32. rxn07305
   3-Dehydro-6-Deoxoteasterone => 6-Deoxotyphasterol  ( Mesophyll mitochondria)
   Genes: LOC103647610

33. R07788
   22Alpha-Hydroxy-5Alpha-Campestan-3-One => 3-Epi-6-Deoxocathasterone  ( Mesophyll mitochondria)

34. 3-epi-6-deoxocathasterone,NADPH oxygen oxidoreductase (C-23-hydroxylating)
   H+ + NADPH + Oxygen + 3-Epi-6-Deoxocathasterone => H2O + NADP + 6-Deoxotyphasterol  ( Mesophyll mitochondria)
   Genes: LOC100384722

35. 22alpha-hydroxy-5alpha-campestan-3-one,NADPH oxygen oxidoreductase (C-23-hydroxylating)
   H+ + NADPH + Oxygen + 22Alpha-Hydroxy-5Alpha-Campestan-3-One => H2O + NADP + 3-Dehydro-6-Deoxoteasterone  ( Mesophyll mitochondria)
   Genes: LOC103647610 or LOC103630138 or LOC100384722

36. rxn07298
   5Alpha-Campestan-3-One => Campestanol  ( Mesophyll mitochondria)

37. Campesterol,NADPH brassinosteroid C22alpha-hydroxylase
   NADPH + Oxygen + Campestanol => H2O + NADP + 6-Deoxocathasterone  ( Mesophyll mitochondria)
   Genes: LOC100191562

38. Campest-4-en-3-one,NADPH steroid 5alpha-reductase
   NADPH + Campest-4-En-3-One => NADP + 5Alpha-Campestan-3-One  ( Mesophyll plastid)
   Genes: LOC100283443

39. 5alpha-Campestan-3-one,NADPH brassinosteroid C22alpha-hydroxylase
   NADPH + Oxygen + 5Alpha-Campestan-3-One => H2O + NADP + 22Alpha-Hydroxy-5Alpha-Campestan-3-One  ( Mesophyll plastid)
   Genes: LOC100191562

40. rxn07304
   22Alpha-Hydroxy-5Alpha-Campestan-3-One => 6-Deoxocathasterone  ( Mesophyll plastid)

41. 6-Deoxocathasterone brassinosteroid C23alpha-hydroxylase
   Oxygen + 6-Deoxocathasterone => H2O + 6-Deoxoteasterone  ( Mesophyll plastid)
   Genes: LOC100272666

42. 6-Deoxoteasterone brassinosteroid C3-oxidoreductase
   6-Deoxoteasterone => 3-Dehydro-6-Deoxoteasterone  ( Mesophyll plastid)
   Genes: LOC100384722

43. rxn07305
   3-Dehydro-6-Deoxoteasterone => 6-Deoxotyphasterol  ( Mesophyll plastid)
   Genes: LOC103647610

44. R07788
   22Alpha-Hydroxy-5Alpha-Campestan-3-One => 3-Epi-6-Deoxocathasterone  ( Mesophyll plastid)

45. 3-epi-6-deoxocathasterone,NADPH oxygen oxidoreductase (C-23-hydroxylating)
   H+ + NADPH + Oxygen + 3-Epi-6-Deoxocathasterone => H2O + NADP + 6-Deoxotyphasterol  ( Mesophyll plastid)
   Genes: LOC100384722

46. 22alpha-hydroxy-5alpha-campestan-3-one,NADPH oxygen oxidoreductase (C-23-hydroxylating)
   H+ + NADPH + Oxygen + 22Alpha-Hydroxy-5Alpha-Campestan-3-One => H2O + NADP + 3-Dehydro-6-Deoxoteasterone  ( Mesophyll plastid)
   Genes: LOC103647610 or LOC103630138 or LOC100384722

47. rxn07298
   5Alpha-Campestan-3-One => Campestanol  ( Mesophyll plastid)

48. Campesterol,NADPH brassinosteroid C22alpha-hydroxylase
   NADPH + Oxygen + Campestanol => H2O + NADP + 6-Deoxocathasterone  ( Mesophyll plastid)
   Genes: LOC100191562

49. 6-Oxocampestanol,NADPH brassinosteroid C22alpha-hydroxylase
   NADPH + Oxygen + 6-Oxocampestanol => H2O + NADP + Cathasterone  ( Bundle sheath mitochondria)
   Genes: LOC100191562

50. 6-Deoxo-cathasterone brassinosteroid C23alpha-hydroxylase
   Oxygen + Donor-H2 + Cathasterone => H2O + Acceptor + Teasterone  ( Bundle sheath mitochondria)
   Genes: LOC100272666

51. Teasterone brassinosteroid C3-oxidoreductase
   Teasterone <=> 3-Dehydroteasterone  ( Bundle sheath mitochondria)
   Genes: LOC100384722

52. 6-Oxocampestanol,NADPH brassinosteroid C22alpha-hydroxylase
   NADPH + Oxygen + 6-Oxocampestanol => H2O + NADP + Cathasterone  ( Bundle sheath plastid)
   Genes: LOC100191562

53. 6-Deoxo-cathasterone brassinosteroid C23alpha-hydroxylase
   Oxygen + Donor-H2 + Cathasterone => H2O + Acceptor + Teasterone  ( Bundle sheath plastid)
   Genes: LOC100272666

54. Teasterone brassinosteroid C3-oxidoreductase
   Teasterone <=> 3-Dehydroteasterone  ( Bundle sheath plastid)
   Genes: LOC100384722

55. 6-Oxocampestanol,NADPH brassinosteroid C22alpha-hydroxylase
   Oxygen + NADPH + 6-Oxocampestanol => NADP + H2O + Cathasterone  ( Bundle Sheath Peroxisome)
   Genes: LOC100191562

56. 6-Deoxo-cathasterone brassinosteroid C23alpha-hydroxylase
   Oxygen + Donor-H2 + Cathasterone => H2O + Acceptor + Teasterone  ( Bundle Sheath Peroxisome)
   Genes: LOC100272666

57. Teasterone brassinosteroid C3-oxidoreductase
   Teasterone <=> 3-Dehydroteasterone  ( Bundle Sheath Peroxisome)
   Genes: LOC100384722

58. 6-Oxocampestanol,NADPH brassinosteroid C22alpha-hydroxylase
   NADPH + Oxygen + 6-Oxocampestanol => H2O + NADP + Cathasterone  ( Mesophyll mitochondria)
   Genes: LOC100191562

59. 6-Deoxo-cathasterone brassinosteroid C23alpha-hydroxylase
   Oxygen + Donor-H2 + Cathasterone => H2O + Acceptor + Teasterone  ( Mesophyll mitochondria)
   Genes: LOC100272666

60. Teasterone brassinosteroid C3-oxidoreductase
   Teasterone <=> 3-Dehydroteasterone  ( Mesophyll mitochondria)
   Genes: LOC100384722

61. 6-Oxocampestanol,NADPH brassinosteroid C22alpha-hydroxylase
   NADPH + Oxygen + 6-Oxocampestanol => H2O + NADP + Cathasterone  ( Mesophyll plastid)
   Genes: LOC100191562

62. 6-Deoxo-cathasterone brassinosteroid C23alpha-hydroxylase
   Oxygen + Donor-H2 + Cathasterone => H2O + Acceptor + Teasterone  ( Mesophyll plastid)
   Genes: LOC100272666

63. Teasterone brassinosteroid C3-oxidoreductase
   Teasterone <=> 3-Dehydroteasterone  ( Mesophyll plastid)
   Genes: LOC100384722

64. Campesterol,NADPH brassinosteroid C22alpha-hydroxylase
   NADPH + Oxygen + Campesterol => H2O + NADP + 22Alpha-Hydroxy-Campesterol  ( Bundle sheath mitochondria)
   Genes: LOC100191562

65. 22alpha-Hydroxy-campesterol 3-oxosteroid Delta5-Delta4-isomerase,NAD+ 3-oxidoreductase
   22Alpha-Hydroxy-Campesterol => 22Alpha-Hydroxy-Campest-4-En-3-One  ( Bundle sheath mitochondria)

66. 22alpha-Hydroxy-campest-4-en-3-one,NADPH steroid 5alpha-reductase
   NADPH + 22Alpha-Hydroxy-Campest-4-En-3-One => NADP + 22Alpha-Hydroxy-5Alpha-Campestan-3-One  ( Bundle sheath mitochondria)
   Genes: LOC100283443

67. 22alpha-hydroxy-campest-4-en-3-one,NADPH oxygen oxidoreductase (C-23-hydroxylating)
   H+ + NADPH + Oxygen + 22Alpha-Hydroxy-Campest-4-En-3-One => H2O + NADP + (22R,23R)-22,23-Dihydroxy-Campest-4-En-3-One  ( Bundle sheath mitochondria)

68. R07790
   (22R,23R)-22,23-Dihydroxy-Campest-4-En-3-One => 3-Dehydro-6-Deoxoteasterone  ( Bundle sheath mitochondria)

69. 22alpha-hydroxy-campesterol,NADPH oxygen oxidoreductase (C-23-hydroxylating)
   H+ + NADPH + Oxygen + 22Alpha-Hydroxy-Campesterol => H2O + NADP + (22R,23R)-22,23-Dihydroxycampesterol  ( Bundle sheath mitochondria)

70. R07789
   (22R,23R)-22,23-Dihydroxycampesterol => (22R,23R)-22,23-Dihydroxy-Campest-4-En-3-One  ( Bundle sheath mitochondria)

71. Campesterol,NADPH brassinosteroid C22alpha-hydroxylase
   NADPH + Oxygen + Campesterol => H2O + NADP + 22Alpha-Hydroxy-Campesterol  ( Bundle sheath plastid)
   Genes: LOC100191562

72. 22alpha-Hydroxy-campesterol 3-oxosteroid Delta5-Delta4-isomerase,NAD+ 3-oxidoreductase
   22Alpha-Hydroxy-Campesterol => 22Alpha-Hydroxy-Campest-4-En-3-One  ( Bundle sheath plastid)

73. 22alpha-Hydroxy-campest-4-en-3-one,NADPH steroid 5alpha-reductase
   NADPH + 22Alpha-Hydroxy-Campest-4-En-3-One => NADP + 22Alpha-Hydroxy-5Alpha-Campestan-3-One  ( Bundle sheath plastid)
   Genes: LOC100283443

74. 22alpha-hydroxy-campest-4-en-3-one,NADPH oxygen oxidoreductase (C-23-hydroxylating)
   H+ + NADPH + Oxygen + 22Alpha-Hydroxy-Campest-4-En-3-One => H2O + NADP + (22R,23R)-22,23-Dihydroxy-Campest-4-En-3-One  ( Bundle sheath plastid)

75. R07790
   (22R,23R)-22,23-Dihydroxy-Campest-4-En-3-One => 3-Dehydro-6-Deoxoteasterone  ( Bundle sheath plastid)

76. 22alpha-hydroxy-campesterol,NADPH oxygen oxidoreductase (C-23-hydroxylating)
   H+ + NADPH + Oxygen + 22Alpha-Hydroxy-Campesterol => H2O + NADP + (22R,23R)-22,23-Dihydroxycampesterol  ( Bundle sheath plastid)

77. R07789
   (22R,23R)-22,23-Dihydroxycampesterol => (22R,23R)-22,23-Dihydroxy-Campest-4-En-3-One  ( Bundle sheath plastid)

78. Campesterol,NADPH brassinosteroid C22alpha-hydroxylase
   NADPH + Oxygen + Campesterol => H2O + NADP + 22Alpha-Hydroxy-Campesterol  ( Mesophyll mitochondria)
   Genes: LOC100191562

79. 22alpha-Hydroxy-campesterol 3-oxosteroid Delta5-Delta4-isomerase,NAD+ 3-oxidoreductase
   22Alpha-Hydroxy-Campesterol => 22Alpha-Hydroxy-Campest-4-En-3-One  ( Mesophyll mitochondria)

80. 22alpha-Hydroxy-campest-4-en-3-one,NADPH steroid 5alpha-reductase
   NADPH + 22Alpha-Hydroxy-Campest-4-En-3-One => NADP + 22Alpha-Hydroxy-5Alpha-Campestan-3-One  ( Mesophyll mitochondria)
   Genes: LOC100283443

81. 22alpha-hydroxy-campest-4-en-3-one,NADPH oxygen oxidoreductase (C-23-hydroxylating)
   H+ + NADPH + Oxygen + 22Alpha-Hydroxy-Campest-4-En-3-One => H2O + NADP + (22R,23R)-22,23-Dihydroxy-Campest-4-En-3-One  ( Mesophyll mitochondria)

82. R07790
   (22R,23R)-22,23-Dihydroxy-Campest-4-En-3-One => 3-Dehydro-6-Deoxoteasterone  ( Mesophyll mitochondria)

83. 22alpha-hydroxy-campesterol,NADPH oxygen oxidoreductase (C-23-hydroxylating)
   H+ + NADPH + Oxygen + 22Alpha-Hydroxy-Campesterol => H2O + NADP + (22R,23R)-22,23-Dihydroxycampesterol  ( Mesophyll mitochondria)

84. R07789
   (22R,23R)-22,23-Dihydroxycampesterol => (22R,23R)-22,23-Dihydroxy-Campest-4-En-3-One  ( Mesophyll mitochondria)

85. Campesterol,NADPH brassinosteroid C22alpha-hydroxylase
   NADPH + Oxygen + Campesterol => H2O + NADP + 22Alpha-Hydroxy-Campesterol  ( Mesophyll plastid)
   Genes: LOC100191562

86. 22alpha-Hydroxy-campesterol 3-oxosteroid Delta5-Delta4-isomerase,NAD+ 3-oxidoreductase
   22Alpha-Hydroxy-Campesterol => 22Alpha-Hydroxy-Campest-4-En-3-One  ( Mesophyll plastid)

87. 22alpha-Hydroxy-campest-4-en-3-one,NADPH steroid 5alpha-reductase
   NADPH + 22Alpha-Hydroxy-Campest-4-En-3-One => NADP + 22Alpha-Hydroxy-5Alpha-Campestan-3-One  ( Mesophyll plastid)
   Genes: LOC100283443

88. 22alpha-hydroxy-campest-4-en-3-one,NADPH oxygen oxidoreductase (C-23-hydroxylating)
   H+ + NADPH + Oxygen + 22Alpha-Hydroxy-Campest-4-En-3-One => H2O + NADP + (22R,23R)-22,23-Dihydroxy-Campest-4-En-3-One  ( Mesophyll plastid)

89. R07790
   (22R,23R)-22,23-Dihydroxy-Campest-4-En-3-One => 3-Dehydro-6-Deoxoteasterone  ( Mesophyll plastid)

90. 22alpha-hydroxy-campesterol,NADPH oxygen oxidoreductase (C-23-hydroxylating)
   H+ + NADPH + Oxygen + 22Alpha-Hydroxy-Campesterol => H2O + NADP + (22R,23R)-22,23-Dihydroxycampesterol  ( Mesophyll plastid)

91. R07789
   (22R,23R)-22,23-Dihydroxycampesterol => (22R,23R)-22,23-Dihydroxy-Campest-4-En-3-One  ( Mesophyll plastid)

92. 6-Deoxocastasterone brassinosteroid C6-oxidase
   Oxygen + 6-Deoxocastasterone => H2O + 6Alpha-Hydroxy-Castasterone  ( Bundle sheath mitochondria)
   Genes: LOC100193331

93. rxn07284
   6Alpha-Hydroxy-Castasterone => Castasterone  ( Bundle sheath mitochondria)
   Genes: LOC100193331

94. 6-Deoxocastasterone brassinosteroid C6-oxidase
   Oxygen + 6-Deoxocastasterone => H2O + 6Alpha-Hydroxy-Castasterone  ( Bundle sheath plastid)
   Genes: LOC100193331

95. rxn07284
   6Alpha-Hydroxy-Castasterone => Castasterone  ( Bundle sheath plastid)
   Genes: LOC100193331

96. 6-Deoxocastasterone brassinosteroid C6-oxidase
   Oxygen + 6-Deoxocastasterone => H2O + 6Alpha-Hydroxy-Castasterone  ( Bundle Sheath Peroxisome)
   Genes: LOC100193331

97. rxn07284
   6Alpha-Hydroxy-Castasterone => Castasterone  ( Bundle Sheath Peroxisome)
   Genes: LOC100193331

98. 6-Deoxocastasterone brassinosteroid C6-oxidase
   Oxygen + 6-Deoxocastasterone => H2O + 6Alpha-Hydroxy-Castasterone  ( Mesophyll mitochondria)
   Genes: LOC100193331

99. rxn07284
   6Alpha-Hydroxy-Castasterone => Castasterone  ( Mesophyll mitochondria)
   Genes: LOC100193331

100. 6-Deoxocastasterone brassinosteroid C6-oxidase
   Oxygen + 6-Deoxocastasterone => H2O + 6Alpha-Hydroxy-Castasterone  ( Mesophyll plastid)
   Genes: LOC100193331

101. rxn07284
   6Alpha-Hydroxy-Castasterone => Castasterone  ( Mesophyll plastid)
   Genes: LOC100193331

102. Campest-4-en-3-one,NADPH brassinosteroid C22alpha-hydroxylase
   NADPH + Campest-4-En-3-One + Oxygen => H2O + NADP + 22Alpha-Hydroxy-Campest-4-En-3-One  ( Bundle sheath mitochondria)
   Genes: LOC100191562

103. Campest-4-en-3-one,NADPH brassinosteroid C22alpha-hydroxylase
   NADPH + Oxygen + Campest-4-En-3-One => H2O + NADP + 22Alpha-Hydroxy-Campest-4-En-3-One  ( Bundle sheath plastid)
   Genes: LOC100191562

104. Campest-4-en-3-one,NADPH brassinosteroid C22alpha-hydroxylase
   NADPH + Campest-4-En-3-One + Oxygen => H2O + NADP + 22Alpha-Hydroxy-Campest-4-En-3-One  ( Mesophyll mitochondria)
   Genes: LOC100191562

105. Campest-4-en-3-one,NADPH brassinosteroid C22alpha-hydroxylase
   NADPH + Oxygen + Campest-4-En-3-One => H2O + NADP + 22Alpha-Hydroxy-Campest-4-En-3-One  ( Mesophyll plastid)
   Genes: LOC100191562

Genes: LOC100283443, LOC100191562, LOC100272666, LOC100384722, LOC100193331, LOC103647610, LOC103630138

Subsystem: Brassinosteroid biosynthesis